Staphylococcus aureus subsp. aureus N315 SEED model (ModelSEED/ProjectNotebooks): Sucrose Metabolism
Organism: Staphylococcus aureus subsp. aureus N315
3 reactions and 2 genes.

reaction | equation | compartment | EC | gene rule | PMID
ATP:D-glucose 6-phosphotransferase | ATP + beta-D-Glucose ⇌ ADP + beta-D-Glucose 6-phosphate | cytosol | 2.7.1.1 | peg.1422 | -
UTP:alpha-D-glucose-1-phosphate uridylyltransferase | UTP + Glucose-1-phosphate ⇌ PPi + UDP-glucose | cytosol | 2.7.7.9 | peg.2373 | -
ATP:D-glucose 6-phosphotransferase | ATP + D-Glucose ⇌ ADP + D-glucose-6-phosphate | cytosol | 2.7.1.1 | peg.1422 | -

Genes: peg.1422, peg.2373